# RNA polymerase - Shewanella baltica OS223
KEGG pathway sbp03020
Organism: Shewanella baltica OS223 (Prokaryotes > Bacteria > other Gammaproteobacteria > Shewanella)
Projected from a reference pathway through KEGG orthologs, so not all of it need apply to this organism.
Class: Genetic Information Processing > Transcription

Genes
* Sbal223_4063: DNA-directed RNA polymerase, beta subunit [K03043; EC 2.7.7.6]
* Sbal223_4062: DNA-directed RNA polymerase, beta' subunit [K03046; EC 2.7.7.6]
* Sbal223_4031: DNA-directed RNA polymerase, alpha subunit [K03040; EC 2.7.7.6]
* Sbal223_0362: DNA-directed RNA polymerase, omega subunit [K03060; EC 2.7.7.6]
